A KEGG organism pathway
Organism: Nitratidesulfovibrio vulgaris RCH1 (Prokaryotes > Bacteria > Thermodesulfobacteriota > Nitratidesulfovibrio)
The steps and any description are KEGG's general ones. This genome's genes are matched to them by orthology.

Reaction sequence 1
1. Acetyl-CoA <=> Acetyl phosphate. Acetyl-CoA + Orthophosphate <=> CoA + Acetyl phosphate (R00230, EC 2.3.1.8). Catalysed by phosphate acetyltransferase: Deval_2800.
2. Acetyl phosphate <=> Acetate. ATP + Acetate <=> ADP + Acetyl phosphate (R00315, EC 2.7.2.1). Catalysed by acetate kinase: Deval_2801.

Further reactions
2-Hydroxyethanesulfonate => Acetaldehyde. 2-Hydroxyethanesulfonate <=> Acetaldehyde + Sulfite (R12763, EC 4.4.1.38). Catalysed by isethionate sulfite-lyase: Deval_2606; isethionate sulfite-lyase activating enzyme: Deval_2607.
L-Glutamate => 2-Oxoglutarate. L-Glutamate + NAD+ + H2O <=> 2-Oxoglutarate + Ammonia + NADH + H+ (R00243, EC 1.4.1.2). Catalysed by glutamate dehydrogenase: Deval_0890.
L-Alanine <=> Pyruvate. L-Alanine + NAD+ + H2O <=> Pyruvate + Ammonia + NADH + H+ (R00396, EC 1.4.1.1). Catalysed by alanine dehydrogenase: Deval_0522.

This pathway is Taurine and hypotaurine metabolism - Nitratidesulfovibrio vulgaris RCH1.
KEGG pathway dvg00430
Class: Metabolism > Metabolism of other amino acids

Modules complete in this genome
Phosphate acetyltransferase-acetate kinase pathway, acetyl-CoA => acetate (M00579)
